Valine, leucine and isoleucine degradation in Candidatus Arthromitus sp. SFB-rat-Yit
Subsystem of Path2Models BMID000000140526, a genome-scale metabolic model of Candidatus Arthromitus sp. SFB-rat-Yit. It holds 8 reactions and 9 genes.
The model assigns no subsystems; reactions are grouped by the KEGG pathway of their KEGG reaction, so a group may be only a fragment of its pathway. Arrows are two-way because the pipeline did not curate directions.

reaction | equation | compartment | EC | gene rule | PMID
L-Isoleucine:oxygen oxidoreductase (deaminating) | H2O + L-isoleucine zwitterion + dioxygen ⇌ NH4(+) + hydrogen peroxide + (S)-3-methyl-2-oxovalerate | intracellular | 1.4.3.2 | RATSFB_0451 or RATSFB_0465 | -
L-Isoleucine:2-oxoglutarate aminotransferase | 2-oxoglutarate + L-isoleucine zwitterion ⇌ (S)-3-methyl-2-oxovalerate + L-glutamate | intracellular | 2.6.1.42, 2.6.1.67 | RATSFB_0451 or RATSFB_0465 or MetaCyc_GJV4_489_MONOMER or MetaCyc_GJV4_503_MONOMER | -
L-Valine:2-oxoglutarate aminotransferase | 3-methyl-2-oxobutanoate + L-glutamate ⇌ L-valine zwitterion + 2-oxoglutarate | intracellular | 2.6.1.42, 2.6.1.6 | RATSFB_0451 or RATSFB_0465 or MetaCyc_GJV4_489_MONOMER or MetaCyc_GJV4_503_MONOMER | -
L-Leucine:2-oxoglutarate aminotransferase | 4-methyl-2-oxopentanoate + L-glutamate ⇌ L-leucine zwitterion + 2-oxoglutarate | intracellular | 2.6.1.42, 2.6.1.6, 2.6.1.67 | RATSFB_0451 or RATSFB_0465 or MetaCyc_GJV4_489_MONOMER or MetaCyc_GJV4_503_MONOMER | -
L-leucine:NAD+ oxidoreductase (deaminating) | H(+) + NADH(2-) + NH4(+) + 4-methyl-2-oxopentanoate ⇌ L-leucine zwitterion + H2O + NAD(+) | intracellular | 1.4.1.9 | RATSFB_0451 or RATSFB_0465 | -
L-Valine:NAD+ oxidoreductase(deaminating) | H(+) + NADH(2-) + NH4(+) + 3-methyl-2-oxobutanoate ⇌ L-valine zwitterion + H2O + NAD(+) | intracellular | 1.4.1.23, 1.4.1.9 | RATSFB_0451 or RATSFB_0465 | -
enzyme N6-(dihydrolipoyl)lysine:NAD+ oxidoreductase | H(+) + NADH(2-) + Enzyme N6-(lipoyl)lysine ⇌ dihydrolipoylprotein + NAD(+) | intracellular | 1.8.1.4 | RATSFB_1177 or RATSFB_1178 or RATSFB_1179 or RATSFB_1180 | -
3-methyl-2-oxobutanoate:ferredoxin oxidoreductase (decarboxylating;CoA-2-methylpropanoylating) | H(+) + CO(2) + reduced ferredoxin + isobutyryl-CoA ⇌ CoA + oxidized ferredoxin + 3-methyl-2-oxobutanoate | intracellular | 1.2.7.7 | MetaCyc_GJV4_1223_MONOMER | -

Genes: RATSFB_0451, RATSFB_0465, MetaCyc_GJV4_489_MONOMER, MetaCyc_GJV4_503_MONOMER, RATSFB_1177, RATSFB_1178, RATSFB_1179, RATSFB_1180, MetaCyc_GJV4_1223_MONOMER